2-Oxocarboxylic acid metabolism - Croceibacterium atlanticum
KEGG pathway aay01210
Organism: Croceibacterium atlanticum (Prokaryotes > Bacteria > Alphaproteobacteria > Croceibacterium)
Genes are placed on KEGG's reference pathway by orthology. The organism may not use every step.
Class: Pathway map

Valine/isoleucine biosynthesis, pyruvate => valine / 2-oxobutanoate => isoleucine (module M00019, complete in this genome):
Step 1: Pyruvate => (S)-2-Acetolactate. (S)-2-Acetolactate + CO2 <=> 2 Pyruvate (R00226, EC 2.2.1.6). Catalysed by acetolactate synthase I/II/III large subunit: ilvB_1 (WYH_00396), ilvI (WYH_00456), alsS (WYH_02505), ilvB_2 (WYH_02642); acetolactate synthase I/III small subunit: ilvH (WYH_00395).
Step 2: (S)-2-Acetolactate <=> 3-Hydroxy-3-methyl-2-oxobutanoic acid (R05071, EC 1.1.1.86). Catalysed by ketol-acid reductoisomerase: ilvC (WYH_00394).
Step 3: 3-Hydroxy-3-methyl-2-oxobutanoic acid => (R)-2,3-Dihydroxy-3-methylbutanoate. (R)-2,3-Dihydroxy-3-methylbutanoate + NADP+ <=> 3-Hydroxy-3-methyl-2-oxobutanoic acid + NADPH + H+ (R04440, EC 1.1.1.86). Catalysed by ketol-acid reductoisomerase: ilvC.
Alternative to steps 2-3: (S)-2-Acetolactate => (R)-2,3-Dihydroxy-3-methylbutanoate. (R)-2,3-Dihydroxy-3-methylbutanoate + NADP+ <=> (S)-2-Acetolactate + NADPH + H+ (R04439, EC 1.1.1.86). Catalysed by ketol-acid reductoisomerase: ilvC.
Step 4: (R)-2,3-Dihydroxy-3-methylbutanoate => 3-Methyl-2-oxobutanoic acid. (R)-2,3-Dihydroxy-3-methylbutanoate <=> 3-Methyl-2-oxobutanoic acid + H2O (R04441, EC 4.2.1.9). Catalysed by dihydroxy-acid dehydratase: ilvD_1 (WYH_00672), ilvD_2 (WYH_01563).
Step 5: 3-Methyl-2-oxobutanoic acid <=> L-Valine. L-Valine + 2-Oxoglutarate <=> 3-Methyl-2-oxobutanoic acid + L-Glutamate (R01214, EC 2.6.1.42). Catalysed by branched-chain amino acid aminotransferase: ilvE (WYH_01174).
Step 6: New starting compound: 2-Oxobutanoate => (S)-2-Aceto-2-hydroxybutanoate. Pyruvate + 2-Oxobutanoate <=> (S)-2-Aceto-2-hydroxybutanoate + CO2 (R08648, EC 2.2.1.6). Catalysed by acetolactate synthase I/II/III large subunit: ilvB_1, ilvI, alsS, ilvB_2; acetolactate synthase I/III small subunit: ilvH.
Step 7: (S)-2-Aceto-2-hydroxybutanoate <=> (R)-3-Hydroxy-3-methyl-2-oxopentanoate (R05069, EC 1.1.1.86). Catalysed by ketol-acid reductoisomerase: ilvC.
Step 8: (R)-3-Hydroxy-3-methyl-2-oxopentanoate => (R)-2,3-Dihydroxy-3-methylpentanoate. (R)-2,3-Dihydroxy-3-methylpentanoate + NADP+ <=> (R)-3-Hydroxy-3-methyl-2-oxopentanoate + NADPH + H+ (R05068, EC 1.1.1.86). Catalysed by ketol-acid reductoisomerase: ilvC.
Step 9: (R)-2,3-Dihydroxy-3-methylpentanoate => (S)-3-Methyl-2-oxopentanoic acid. (R)-2,3-Dihydroxy-3-methylpentanoate <=> (S)-3-Methyl-2-oxopentanoic acid + H2O (R05070, EC 4.2.1.9). Catalysed by dihydroxy-acid dehydratase: ilvD_1, ilvD_2.
Step 10: (S)-3-Methyl-2-oxopentanoic acid <=> L-Isoleucine. L-Isoleucine + 2-Oxoglutarate <=> (S)-3-Methyl-2-oxopentanoic acid + L-Glutamate (R02199, EC 2.6.1.42). Catalysed by branched-chain amino acid aminotransferase: ilvE.

Citrate cycle, first carbon oxidation, oxaloacetate => 2-oxoglutarate (module M00010, complete in this genome):
Step 1: Oxaloacetate + Acetyl-CoA => Citrate. Citrate + CoA <=> Acetyl-CoA + H2O + Oxaloacetate (R00351, EC 2.3.3.1). Catalysed by citrate synthase: gltA (WYH_00610).
Step 2: Citrate => Isocitrate. Citrate <=> cis-Aconitate + H2O (R01325, EC 4.2.1.3). Catalysed by aconitate hydratase: acnA (WYH_01627). Then: Isocitrate <=> cis-Aconitate + H2O (R01900, EC 4.2.1.3). Catalysed by aconitate hydratase: acnA. Alternatively: Citrate <=> Isocitrate (R01324, EC 4.2.1.3). Catalysed by aconitate hydratase: acnA.
Step 3: Isocitrate => 2-Oxoglutarate. Isocitrate + NADP+ <=> Oxalosuccinate + NADPH + H+ (R01899, EC 1.1.1.42). Catalysed by isocitrate dehydrogenase: icd (WYH_00166). Then: Oxalosuccinate <=> 2-Oxoglutarate + CO2 (R00268, EC 1.1.1.42). Catalysed by isocitrate dehydrogenase: icd. Alternatively: Isocitrate + NADP+ <=> 2-Oxoglutarate + CO2 + NADPH + H+ (R00267, EC 1.1.1.42). Catalysed by isocitrate dehydrogenase: icd.

Ornithine biosynthesis, glutamate => ornithine (module M00028, complete in this genome):
Step 1: L-Glutamate => N-Acetyl-L-glutamate. Acetyl-CoA + L-Glutamate <=> CoA + N-Acetyl-L-glutamate (R00259, EC 2.3.1.1). Catalysed by glutamate N-acetyltransferase / amino-acid N-acetyltransferase: argJ (WYH_00701).
Step 2: N-Acetyl-L-glutamate => N-Acetyl-L-glutamate 5-phosphate. ATP + N-Acetyl-L-glutamate <=> ADP + N-Acetyl-L-glutamate 5-phosphate (R02649, EC 2.7.2.8). Catalysed by acetylglutamate kinase: argB (WYH_02019).
Step 3: N-Acetyl-L-glutamate 5-phosphate => N-Acetyl-L-glutamate 5-semialdehyde. N-Acetyl-L-glutamate 5-semialdehyde + Orthophosphate + NADP+ <=> N-Acetyl-L-glutamate 5-phosphate + NADPH + H+ (R03443, EC 1.2.1.38). Catalysed by N-acetyl-gamma-glutamyl-phosphate reductase: argC (WYH_01371).
Step 4: N-Acetyl-L-glutamate 5-semialdehyde => N-Acetylornithine. N-Acetylornithine + 2-Oxoglutarate <=> N-Acetyl-L-glutamate 5-semialdehyde + L-Glutamate (R02283, EC 2.6.1.11). Catalysed by acetylornithine/N-succinyldiaminopimelate aminotransferase: argD (WYH_02438).
Step 5: N-Acetylornithine => L-Ornithine. N-Acetylornithine + L-Glutamate <=> L-Ornithine + N-Acetyl-L-glutamate (R02282, EC 2.3.1.35). Catalysed by glutamate N-acetyltransferase / amino-acid N-acetyltransferase: argJ.

Leucine biosynthesis, 2-oxoisovalerate => 2-oxoisocaproate (module M00432, complete in this genome):
Step 1: 3-Methyl-2-oxobutanoic acid + Acetyl-CoA => alpha-Isopropylmalate. alpha-Isopropylmalate + CoA <=> Acetyl-CoA + 3-Methyl-2-oxobutanoic acid + H2O (R01213, EC 2.3.3.13). Catalysed by 2-isopropylmalate synthase: leuA (WYH_00392).
Step 2: alpha-Isopropylmalate => (2R,3S)-3-Isopropylmalate. alpha-Isopropylmalate <=> 2-Isopropylmaleate + H2O (R03968, EC 4.2.1.33). Catalysed by 3-isopropylmalate/(R)-2-methylmalate dehydratase large subunit: leuC_1 (WYH_00010); 3-isopropylmalate/(R)-2-methylmalate dehydratase small subunit: leuD_1 (WYH_00007). Then: (2R,3S)-3-Isopropylmalate <=> 2-Isopropylmaleate + H2O (R04001, EC 4.2.1.33). Catalysed by 3-isopropylmalate/(R)-2-methylmalate dehydratase large subunit: leuC_1; 3-isopropylmalate/(R)-2-methylmalate dehydratase small subunit: leuD_1.
Step 3: (2R,3S)-3-Isopropylmalate => 4-Methyl-2-oxopentanoate. (2R,3S)-3-Isopropylmalate + NAD+ <=> (2S)-2-Isopropyl-3-oxosuccinate + NADH + H+ (R04426, EC 1.1.1.85). Catalysed by 3-isopropylmalate dehydrogenase: leuB (WYH_01167). Then: 4-Methyl-2-oxopentanoate + CO2 <=> (2S)-2-Isopropyl-3-oxosuccinate (R01652). Non-enzymatic.

Isoleucine biosynthesis, pyruvate => 2-oxobutanoate (module M00535, partly present):
Step 1: Pyruvate => (R)-2-Methylmalate. Reaction R07399. No gene is listed for this step.
Step 2: (R)-2-Methylmalate => 2-Methylmaleate. (R)-2-Methylmalate <=> 2-Methylmaleate + H2O (R03896, EC 4.2.1.35). Catalysed by 3-isopropylmalate/(R)-2-methylmalate dehydratase large subunit: leuC_1; 3-isopropylmalate/(R)-2-methylmalate dehydratase small subunit: leuD_1.
Step 3: 2-Methylmaleate => D-erythro-3-Methylmalate. 2-Methylmaleate + H2O <=> D-erythro-3-Methylmalate (R03898, EC 4.2.1.35). Catalysed by 3-isopropylmalate/(R)-2-methylmalate dehydratase large subunit: leuC_1; 3-isopropylmalate/(R)-2-methylmalate dehydratase small subunit: leuD_1.
Step 4: D-erythro-3-Methylmalate => 2-Oxobutanoate. 2-Oxobutanoate + CO2 + NADH + H+ <=> D-erythro-3-Methylmalate + NAD+ (R00994, EC 1.1.1.85). Catalysed by 3-isopropylmalate dehydrogenase: leuB.

Further reactions:
L-Aspartate => 4-Phospho-L-aspartate. ATP + L-Aspartate <=> ADP + 4-Phospho-L-aspartate (R00480, EC 2.7.2.4). Catalysed by aspartate kinase: ask (WYH_01937).
4-Phospho-L-aspartate => L-Aspartate 4-semialdehyde. L-Aspartate 4-semialdehyde + Orthophosphate + NADP+ <=> 4-Phospho-L-aspartate + NADPH + H+ (R02291, EC 1.2.1.11). Catalysed by aspartate-semialdehyde dehydrogenase: asd2 (WYH_00226).
Links 2-Oxoglutarate + L-Phenylalanine and L-Glutamate + Phenylpyruvate. L-Phenylalanine + 2-Oxoglutarate <=> Phenylpyruvate + L-Glutamate (R00694, EC 2.6.1.1). Catalysed by aspartate aminotransferase: WYH_02082.
Links 2-Oxoglutarate + L-Tyrosine and L-Glutamate + 3-(4-Hydroxyphenyl)pyruvate. L-Tyrosine + 2-Oxoglutarate <=> 3-(4-Hydroxyphenyl)pyruvate + L-Glutamate (R00734, EC 2.6.1.1). Catalysed by aspartate aminotransferase: WYH_02082.
2-Oxoglutarate => Succinyl-CoA. 2 Reduced ferredoxin + Succinyl-CoA + CO2 + 2 H+ <=> 2 Oxidized ferredoxin + 2-Oxoglutarate + CoA (R01197, EC 1.2.7.11, 1.2.7.3). Catalysed by 2-oxoglutarate/2-oxoacid ferredoxin oxidoreductase subunit alpha: korA (WYH_00282); 2-oxoglutarate/2-oxoacid ferredoxin oxidoreductase subunit beta: korB (WYH_00283).
2-Oxoglutarate => Succinyl-CoA. 2-Oxoglutarate + CoA + NAD+ <=> Succinyl-CoA + CO2 + NADH + H+ (R08549, EC 1.2.1.105). Catalysed by 2-oxoglutarate dehydrogenase E1 component: sucA (WYH_00114); dihydrolipoyl dehydrogenase: lpd3 (WYH_00112), lpd_1 (WYH_00536), lpd_2 (WYH_01458); 2-oxoglutarate dehydrogenase E2 component (dihydrolipoamide succinyltransferase): sucB (WYH_00113).
2-Oxoadipate => Glutaryl-CoA. 2-Oxoadipate + CoA + NAD+ <=> Glutaryl-CoA + CO2 + NADH + H+ (R01933, EC 1.2.1.-). Catalysed by dihydrolipoyl dehydrogenase: lpd3, lpd_1, lpd_2; 2-oxoglutarate dehydrogenase E2 component (dihydrolipoamide succinyltransferase): sucB.
Pyruvate => Acetyl-CoA. Pyruvate + CoA + NAD+ <=> Acetyl-CoA + CO2 + NADH + H+ (R00209, EC 1.2.1.104). Catalysed by pyruvate dehydrogenase E1 component subunit alpha: acoA_1 (WYH_00470); pyruvate dehydrogenase E1 component subunit beta: bfmBAB_1 (WYH_00471); dihydrolipoyl dehydrogenase: lpd3, lpd_1, lpd_2; pyruvate dehydrogenase E2 component (dihydrolipoyllysine-residue acetyltransferase): pdhC (WYH_00533).
Pyruvate => Acetyl-CoA. 2 Reduced ferredoxin + Acetyl-CoA + CO2 + 2 H+ <=> 2 Oxidized ferredoxin + Pyruvate + CoA (R01196, EC 1.2.7.11). Catalysed by 2-oxoglutarate/2-oxoacid ferredoxin oxidoreductase subunit alpha: korA; 2-oxoglutarate/2-oxoacid ferredoxin oxidoreductase subunit beta: korB.
3-Methyl-2-oxobutanoic acid => 2-Methylpropanoyl-CoA. 3-Methyl-2-oxobutanoic acid + CoA + NAD+ <=> 2-Methylpropanoyl-CoA + CO2 + NADH + H+ (R01210, EC 1.2.1.25). Catalysed by 2-oxoisovalerate dehydrogenase E1 component subunit alpha: bkdA1 (WYH_00347); 2-oxoisovalerate dehydrogenase E1 component subunit beta: bkdA2 (WYH_00348); dihydrolipoyl dehydrogenase: lpd3, lpd_1, lpd_2; 2-oxoisovalerate dehydrogenase E2 component (dihydrolipoyl transacylase): bkdB (WYH_00349).
2-Oxobutanoate <=> (S)-2-Aminobutanoate. (S)-2-Aminobutanoate + 2-Oxoglutarate <=> 2-Oxobutanoate + L-Glutamate (R10991, EC 2.6.1.42). Catalysed by branched-chain amino acid aminotransferase: ilvE.
(S)-3-Methyl-2-oxopentanoic acid => (S)-2-Methylbutanoyl-CoA. (S)-3-Methyl-2-oxopentanoic acid + CoA + NAD+ <=> (S)-2-Methylbutanoyl-CoA + CO2 + NADH + H+ (R03171, EC 1.2.1.25). Catalysed by 2-oxoisovalerate dehydrogenase E1 component subunit alpha: bkdA1; 2-oxoisovalerate dehydrogenase E1 component subunit beta: bkdA2; dihydrolipoyl dehydrogenase: lpd3, lpd_1, lpd_2; 2-oxoisovalerate dehydrogenase E2 component (dihydrolipoyl transacylase): bkdB.
Oxaloacetate <=> L-Aspartate. L-Aspartate + 2-Oxoglutarate <=> Oxaloacetate + L-Glutamate (R00355, EC 2.6.1.1). Catalysed by aspartate aminotransferase: WYH_02082.
alpha-Isopropylmalate => (2R,3S)-3-Isopropylmalate. (2R,3S)-3-Isopropylmalate <=> alpha-Isopropylmalate (R10170, EC 4.2.1.33). Catalysed by 3-isopropylmalate/(R)-2-methylmalate dehydratase large subunit: leuC_1; 3-isopropylmalate/(R)-2-methylmalate dehydratase small subunit: leuD_1.
(2R,3S)-3-Isopropylmalate => 4-Methyl-2-oxopentanoate. (2R,3S)-3-Isopropylmalate + NAD+ <=> 4-Methyl-2-oxopentanoate + CO2 + NADH + H+ (R10052, EC 1.1.1.85). Catalysed by 3-isopropylmalate dehydrogenase: leuB.
4-Methyl-2-oxopentanoate <=> L-Leucine. L-Leucine + 2-Oxoglutarate <=> 4-Methyl-2-oxopentanoate + L-Glutamate (R01090, EC 2.6.1.42). Catalysed by branched-chain amino acid aminotransferase: ilvE.
4-Methyl-2-oxopentanoate => 3-Methylbutanoyl-CoA. 4-Methyl-2-oxopentanoate + CoA + NAD+ <=> 3-Methylbutanoyl-CoA + CO2 + NADH + H+ (R01651, EC 1.2.1.25). Catalysed by 2-oxoisovalerate dehydrogenase E1 component subunit alpha: bkdA1; 2-oxoisovalerate dehydrogenase E1 component subunit beta: bkdA2; dihydrolipoyl dehydrogenase: lpd3, lpd_1, lpd_2; 2-oxoisovalerate dehydrogenase E2 component (dihydrolipoyl transacylase): bkdB.
2-(2'-Methylthio)ethylmalic acid <=> 3-(2'-Methylthio)ethylmalic acid (R08620, EC 4.2.1.170). Catalysed by 3-isopropylmalate/(R)-2-methylmalate dehydratase large subunit: leuC_1.
Links 2-Oxo-5-methylthiopentanoic acid and Homomethionine. 2-Oxo-5-methylthiopentanoic acid + L-Amino acid <=> Homomethionine + 2-Oxo acid (R08622, EC 2.6.1.-). Catalysed by branched-chain amino acid aminotransferase: ilvE.
2-(3'-Methylthio)propylmalic acid <=> 3-(3'-Methylthio)propylmalic acid (R08624, EC 4.2.1.170). Catalysed by 3-isopropylmalate/(R)-2-methylmalate dehydratase large subunit: leuC_1.
Links 2-Oxo-6-methylthiohexanoic acid and Dihomomethionine. 2-Oxo-6-methylthiohexanoic acid + L-Amino acid <=> Dihomomethionine + 2-Oxo acid (R08626, EC 2.6.1.-). Catalysed by branched-chain amino acid aminotransferase: ilvE.
2-(4'-Methylthio)butylmalic acid <=> 3-(4'-Methylthio)butylmalic acid (R08628, EC 4.2.1.170). Catalysed by 3-isopropylmalate/(R)-2-methylmalate dehydratase large subunit: leuC_1.
2-(5'-Methylthio)pentylmalic acid <=> 3-(5'-Methylthio)pentylmalic acid (R08634, EC 4.2.1.170). Catalysed by 3-isopropylmalate/(R)-2-methylmalate dehydratase large subunit: leuC_1.
2-(6'-Methylthio)hexylmalic acid <=> 3-(6'-Methylthio)hexylmalic acid (R08641, EC 4.2.1.170). Catalysed by 3-isopropylmalate/(R)-2-methylmalate dehydratase large subunit: leuC_1.
2-(7'-Methylthio)heptylmalic acid <=> 3-(7'-Methylthio)heptylmalic acid (R08645, EC 4.2.1.170). Catalysed by 3-isopropylmalate/(R)-2-methylmalate dehydratase large subunit: leuC_1.

Modules complete in this genome:
Valine/isoleucine biosynthesis, pyruvate => valine / 2-oxobutanoate => isoleucine (M00019)
Ornithine biosynthesis, glutamate => ornithine (M00028)
Citrate cycle, first carbon oxidation, oxaloacetate => 2-oxoglutarate (M00010)
Citrate cycle, second carbon oxidation, 2-oxoglutarate => oxaloacetate (M00011)
Leucine biosynthesis, 2-oxoisovalerate => 2-oxoisocaproate (M00432)
Pyruvate oxidation, pyruvate => acetyl-CoA (M00307)
